One subsystem of AGORA2 Clostridioides difficile 70 100 2010, a genome-scale metabolic model of Clostridioides difficile 70 100 2010, version 2.01: 25 reactions and 44 genes.

1. aldehyde dehydrogenase (aminoacetaldehyde, nad[c]), EC 1.2.1.3
   Aminoacetaldehyde + H2O + NAD+ <=> Glycine + 2 H+ + NADH  (cytosol)
   Genes: HMPREF9945_RS17345 or WP_032508706.1

2. acetate kinase, EC 2.7.2.1
   Acetate + ATP <=> Acetyl phosphate + ADP  (cytosol)
   Genes: HMPREF9945_RS07265 or KNZ77_RS05735 [WP_003438096.1]

3. phosphotransacetylase, EC 2.3.1.8
   Acetyl-CoA + phosphate <=> Acetyl phosphate + CoA  (cytosol)

4. (R)-Acetoin racemase
   (R)-Acetoin <=> (S)-Acetoin  (cytosol)
   Genes: WP_003430699.1 or HMPREF9945_RS02655 or HMPREF9945_RS02035 or rpe [WP_003431138.1] or HMPREF9945_RS00740

5. alcohol dehydrogenase (glycerol), EC 1.1.1.1
   D-Glyceraldehyde + H+ + NADH <=> Glycerol + NAD+  (cytosol)
   Genes: HMPREF9945_RS03385 or WP_003435443.1 or HMPREF9945_RS15180 or HMPREF9945_RS02675 or WP_003435962.1 or WP_003440005.1 or HMPREF9945_RS03175 or HMPREF9945_RS01920

6. alcohol dehydrogenase Propanal
   H+ + NADH + Propanal <=> NAD+ + 1-Propanol  (cytosol)
   Genes: HMPREF9945_RS12205

7. S lactate acetaldehyde lyase formate forming
   L-lactate => Acetaldehyde + Formate  (cytosol)
   Genes: HMPREF9945_RS04860

8. acetaldehyde dehydrogenase (acetylating), EC 1.2.1.10
   Acetaldehyde + CoA + NAD+ <=> Acetyl-CoA + H+ + NADH  (cytosol)
   Genes: WP_003435418.1 or (HMPREF9945_RS03385 or HMPREF9945_RS15180 or HMPREF9945_RS13890 or HMPREF9945_RS01920)

9. Acetyl-CoA:carbon-dioxide ligase (ADP-forming), EC 6.4.1.2
   Acetyl-CoA + Carboxybiotin-carboxyl-carrier protein => Holocarboxylase (biotin covalent bound to Lys residue of apoC) + Malonyl-CoA  (cytosol)
   Genes: HMPREF9945_RS14005 and HMPREF9945_RS14000

10. Pyruvate-flavodoxin oxidoreductase (EC 1.2.7.-), EC 1.2.7.1
   Acetyl-CoA + CO2 + Reduced ferredoxin <=> CoA + Oxidized ferredoxin + H+ + Pyruvate  (cytosol)
   Genes: HMPREF9945_RS00200

11. 2-Hydroxyethylenedicarboxylate carboxy-lyase (pyruvate-forming)
   CO2 + Pyruvate <=> enol-Oxaloacetate + H+  (cytosol)
   Genes: aspD [WP_004454813.1]

12. 2-Hydroxyethylenedicarboxylate hydro-lyase
   enol-Oxaloacetate <=> Acetylenedicarboxylate + H2O  (cytosol)
   Genes: KNZ77_RS17270 [WP_003437752.1]

13. acetylenedicarboxylate carboxy-lyase (pyruvate-forming)
   Acetylenedicarboxylate + H2O + H+ <=> CO2 + Pyruvate  (cytosol)
   Genes: KNZ77_RS17270 [WP_003437752.1]

14. D-Lactate Dehydrogenase, EC 1.1.1.28
   D-lactate + NAD+ <=> H+ + NADH + Pyruvate  (cytosol)
   Genes: HMPREF9945_RS15045 or HMPREF9945_RS15045

15. pyruvate formate lyase, EC 2.3.1.54
   CoA + Pyruvate => Acetyl-CoA + Formate  (cytosol)
   Genes: (HMPREF9945_RS13310 or HMPREF9945_RS15785 or HMPREF9945_RS07555 or HMPREF9945_RS08855) or (HMPREF9945_RS07550 or HMPREF9945_RS08860 or HMPREF9945_RS13315 or HMPREF9945_RS15775)

16. Lactaldehyde reductase (glycolaldehyde)
   glycolaldehyde + H+ + NADH <=> 1,2-Ethanediol + NAD+  (cytosol)
   Genes: WP_003439845.1

17. L-Lactate dehydrogenase, irreversible
   2 Ferricytochrome c + L-lactate => 2 Ferrocytochrome C + 2 H+ + Pyruvate  (cytosol)
   Genes: KNZ77_RS10610 [WP_003433957.1] or HMPREF9945_RS17130

18. L-Lactate dehydrogenase (ubiquinone), EC 1.1.2.3
   L-lactate + Ubiquinone-8 => Pyruvate + Ubiquinol-8  (cytosol)
   Genes: KNZ77_RS10610 [WP_003433957.1] or HMPREF9945_RS17130

19. L-Lactate dehydrogenase (menaquinone), EC 1.1.2.3
   L-lactate + Menaquinone 8 => Menaquinol 8 + Pyruvate  (cytosol)
   Genes: KNZ77_RS10610 [WP_003433957.1] or HMPREF9945_RS17130

20. Malic Enzyme (NADP), EC 1.1.1.40
   L-malate + NADP+ => CO2 + NADPH + Pyruvate  (cytosol)
   Genes: HMPREF9945_RS09650

21. Methylglyoxal Synthase, EC 4.2.3.3
   Dihydroxyacetone phosphate => methylglyoxal + phosphate  (cytosol)
   Genes: KNZ77_RS05625 [WP_003438060.1] or HMPREF9945_RS07375

22. Lactoylglutathione Lyase, EC 4.4.1.5
   Reduced glutathione + methylglyoxal => (R)-S-lactoylglutathionate(1-)  (cytosol)
   Genes: KNZ77_RS05530 [WP_003419037.1] or HMPREF9945_RS07470

23. Hydroxyacylglutathione Hydrolase, EC 3.1.2.6
   H2O + (R)-S-lactoylglutathionate(1-) => Reduced glutathione + H+ + D-lactate  (cytosol)
   Genes: HMPREF9945_RS11290

24. D-Lactate dehydrogenase irreversible, EC 1.1.2.4, 1.1.2.5
   2 Ferricytochrome c + D-lactate => 2 Ferrocytochrome C + 2 H+ + Pyruvate  (cytosol)
   Genes: HMPREF9945_RS15045

25. D-lactate dehydrogenase, EC 1.1.2.4
   D-lactate + Ubiquinone-8 => Pyruvate + Ubiquinol-8  (cytosol)
   Genes: HMPREF9945_RS15045

Genes: aspD, HMPREF9945_RS17345, WP_032508706.1, WP_003435418.1, HMPREF9945_RS03385, HMPREF9945_RS15180, HMPREF9945_RS13890, HMPREF9945_RS01920, HMPREF9945_RS14005, HMPREF9945_RS14000, HMPREF9945_RS07265, KNZ77_RS05735, KNZ77_RS17270, WP_003430699.1, HMPREF9945_RS02655, HMPREF9945_RS02035, rpe, HMPREF9945_RS00740, WP_003435443.1, HMPREF9945_RS02675, WP_003435962.1, WP_003440005.1, HMPREF9945_RS03175, HMPREF9945_RS12205, HMPREF9945_RS15045, HMPREF9945_RS11290, HMPREF9945_RS04860, WP_003439845.1, KNZ77_RS05530, HMPREF9945_RS07470, KNZ77_RS10610, HMPREF9945_RS17130, HMPREF9945_RS09650, KNZ77_RS05625, HMPREF9945_RS07375, HMPREF9945_RS13310, HMPREF9945_RS15785, HMPREF9945_RS07555, HMPREF9945_RS08855, HMPREF9945_RS07550, HMPREF9945_RS08860, HMPREF9945_RS13315, HMPREF9945_RS15775, HMPREF9945_RS00200

Subsystem: Pyruvate metabolism